Caprolactam degradation - Sulfitobacter sp. CB2047
KEGG pathway sulb00930
Organism: Sulfitobacter sp. CB2047 (Prokaryotes > Bacteria > Alphaproteobacteria > Sulfitobacter)
Derived from the reference map by orthology, which does not show that the pathway is active here.
Only part of this genome's gene assignments is listed here.
Class: Metabolism > Xenobiotics biodegradation and metabolism

## Reactions
5-Carboxy-2-pentenoyl-CoA => (3S)-3-Hydroxyadipyl-CoA. 5-Carboxy-2-pentenoyl-CoA + H2O <=> (3S)-3-Hydroxyadipyl-CoA (R06942, EC 4.2.1.17). Catalysed by 3-hydroxyacyl-CoA dehydrogenase / enoyl-CoA hydratase / 3-hydroxybutyryl-CoA epimerase: IV89_001082.
(3S)-3-Hydroxyadipyl-CoA => 3-Oxoadipyl-CoA. (3S)-3-Hydroxyadipyl-CoA + NAD+ <=> 3-Oxoadipyl-CoA + NADH + H+ (R06941, EC 1.1.1.35). Catalysed by 3-hydroxyacyl-CoA dehydrogenase / enoyl-CoA hydratase / 3-hydroxybutyryl-CoA epimerase: IV89_001082.
